Model Exported from COBRA Toolbox (emilpaulitz/PCM): galactolipid synthesis, prokaryotic pathway
Organism: an organism or community that the file does not name
26 reactions and 4 genes.

reaction | equation | compartment | EC | gene rule | PMID
MGDGS_h1: monogalactosyldiacylglycerol synthase | UDP-alpha-D-galactose [chloroplast] + [GL0201] DG(16:0/16:0) [chloroplastMembrane] -> Uridine diphosphate [chloroplast] + H+, proton [chloroplast] + [GL0501] MGDG(16:0/16:0) [chloroplastMembrane] | several | 2.4.1.46 | - | 11553816
FAD5_h1: palmitoyl-(glycerolipid) 7-desaturase | O2, oxygen [chloroplast] + 2 H+, proton [chloroplast] + 2 Reduced ferredoxin [chloroplast] + [GL0501] MGDG(16:0/16:0) [chloroplastMembrane] -> 2 H2O, water [chloroplast] + 2 Oxidized ferredoxin [chloroplast] + [GL0501] MGDG(16:0/16:1(7Z)) [chloroplastMembrane] | several | 1.14.19.42 | ATBur_0_3G25030 | 15579662
FAD5_h2: palmitoyl-(glycerolipid) 7-desaturase | O2, oxygen [chloroplast] + 2 H+, proton [chloroplast] + 2 Reduced ferredoxin [chloroplast] + [GL0501] MGDG(16:0/16:1(7Z)) [chloroplastMembrane] -> 2 H2O, water [chloroplast] + 2 Oxidized ferredoxin [chloroplast] + [GL0501] MGDG(16:1(7Z)/16:1(7Z)) [chloroplastMembrane] | several | 1.14.19.42 | ATBur_0_3G25030 | 15579662
FAD6_h1: omega-6 fatty acid desaturase, chloroplastic | O2, oxygen [chloroplast] + 2 H+, proton [chloroplast] + 2 Reduced ferredoxin [chloroplast] + [GL0501] MGDG(16:1(7Z)/16:1(7Z)) [chloroplastMembrane] -> 2 H2O, water [chloroplast] + 2 Oxidized ferredoxin [chloroplast] + [GL0501] MGDG(16:1(7Z)/16:2(7Z,10Z)) [chloroplastMembrane] | several | 1.14.19.23 | ATBur_0_4G38080 | -
FAD6_h2: omega-6 fatty acid desaturase, chloroplastic | O2, oxygen [chloroplast] + 2 H+, proton [chloroplast] + 2 Reduced ferredoxin [chloroplast] + [GL0501] MGDG(16:1(7Z)/16:2(7Z,10Z)) [chloroplastMembrane] -> 2 H2O, water [chloroplast] + 2 Oxidized ferredoxin [chloroplast] + [GL0501] MGDG(16:2(7Z,10Z)/16:2(7Z,10Z)) [chloroplastMembrane] | several | 1.14.19.23 | ATBur_0_4G38080 | -
FAD7_8_h1: sn-2 acyl-lipid omega-3 desaturase, chloroplastic | O2, oxygen [chloroplast] + 2 H+, proton [chloroplast] + 2 Reduced ferredoxin [chloroplast] + [GL0501] MGDG(16:2(7Z,10Z)/16:2(7Z,10Z)) [chloroplastMembrane] -> 2 H2O, water [chloroplast] + 2 Oxidized ferredoxin [chloroplast] + [GL0501] MGDG(16:2(7Z,10Z)/16:3(7Z,10Z,13Z)) [chloroplastMembrane] | several | 1.14.19.35 | ATBur_0_3G20070 or ATBur_0_5G14420 | 15545277
DGDGS_h6: digalactosyldiacylglycerol synthase | UDP-alpha-D-galactose [chloroplast] + [GL0501] MGDG(16:2(7Z,10Z)/16:3(7Z,10Z,13Z)) [chloroplastMembrane] -> Uridine diphosphate [chloroplast] + H+, proton [chloroplast] + [GL0501] DGDG(16:2(7Z,10Z)/16:3(7Z,10Z,13Z)) [chloroplastMembrane] | several | 2.4.1.241 | - | -
FAD5_h3: palmitoyl-(glycerolipid) 7-desaturase | O2, oxygen [chloroplast] + 2 H+, proton [chloroplast] + 2 Reduced ferredoxin [chloroplast] + [GL0501] MGDG(18:1(9Z)/16:0), prokaryotic [chloroplastMembrane] -> 2 H2O, water [chloroplast] + 2 Oxidized ferredoxin [chloroplast] + [GL0501] MGDG(18:1(9Z)/16:1(7Z)), prokaryotic [chloroplastMembrane] | several | 1.14.19.42 | ATBur_0_3G25030 | 15579662
FAD6_h3: omega-6 fatty acid desaturase, chloroplastic | O2, oxygen [chloroplast] + 2 H+, proton [chloroplast] + 2 Reduced ferredoxin [chloroplast] + [GL0501] MGDG(18:1(9Z)/16:1(7Z)), prokaryotic [chloroplastMembrane] -> 2 H2O, water [chloroplast] + 2 Oxidized ferredoxin [chloroplast] + [GL0501] MGDG(18:2(9Z,12Z)/16:1(7Z)), prokaryotic [chloroplastMembrane] | several | 1.14.19.23 | ATBur_0_4G38080 | -
FAD6_h5: omega-6 fatty acid desaturase, chloroplastic | O2, oxygen [chloroplast] + 2 H+, proton [chloroplast] + 2 Reduced ferredoxin [chloroplast] + [GL0501] MGDG(18:2(9Z,12Z)/16:1(7Z)), prokaryotic [chloroplastMembrane] -> 2 H2O, water [chloroplast] + 2 Oxidized ferredoxin [chloroplast] + [GL0501] MGDG(18:2(9Z,12Z)/16:2(7Z,10Z)), prokaryotic [chloroplastMembrane] | several | 1.14.19.23 | ATBur_0_4G38080 | -
FAD7_8_h3: sn-2 acyl-lipid omega-3 desaturase, chloroplastic | O2, oxygen [chloroplast] + 2 H+, proton [chloroplast] + 2 Reduced ferredoxin [chloroplast] + [GL0501] MGDG(18:2(9Z,12Z)/16:2(7Z,10Z)), prokaryotic [chloroplastMembrane] -> 2 H2O, water [chloroplast] + 2 Oxidized ferredoxin [chloroplast] + [GL0501] MGDG(18:2(9Z,12Z)/16:3(7Z,10Z,13Z)), prokaryotic [chloroplastMembrane] | several | 1.14.19.35 | ATBur_0_3G20070 or ATBur_0_5G14420 | 15545277
FAD7_8_h5: sn-2 acyl-lipid omega-3 desaturase, chloroplastic | O2, oxygen [chloroplast] + 2 H+, proton [chloroplast] + 2 Reduced ferredoxin [chloroplast] + [GL0501] MGDG(18:2(9Z,12Z)/16:3(7Z,10Z,13Z)), prokaryotic [chloroplastMembrane] -> 2 H2O, water [chloroplast] + 2 Oxidized ferredoxin [chloroplast] + [GL0501] MGDG(18:3(9Z,12Z,15Z)/16:3(7Z,10Z,13Z)), prokaryotic [chloroplastMembrane] | several | 1.14.19.35 | ATBur_0_3G20070 or ATBur_0_5G14420 | 15545277
FAD7_8_h4: sn-2 acyl-lipid omega-3 desaturase, chloroplastic | O2, oxygen [chloroplast] + 2 H+, proton [chloroplast] + 2 Reduced ferredoxin [chloroplast] + [GL0501] MGDG(18:2(9Z,12Z)/16:2(7Z,10Z)), prokaryotic [chloroplastMembrane] -> 2 H2O, water [chloroplast] + 2 Oxidized ferredoxin [chloroplast] + [GL0501] MGDG(18:3(9Z,12Z,15Z)/16:2(7Z,10Z)), prokaryotic [chloroplastMembrane] | several | 1.14.19.35 | ATBur_0_3G20070 or ATBur_0_5G14420 | 15545277
FAD7_8_h6: sn-2 acyl-lipid omega-3 desaturase, chloroplastic | O2, oxygen [chloroplast] + 2 H+, proton [chloroplast] + 2 Reduced ferredoxin [chloroplast] + [GL0501] MGDG(18:3(9Z,12Z,15Z)/16:2(7Z,10Z)), prokaryotic [chloroplastMembrane] -> 2 H2O, water [chloroplast] + 2 Oxidized ferredoxin [chloroplast] + [GL0501] MGDG(18:3(9Z,12Z,15Z)/16:3(7Z,10Z,13Z)), prokaryotic [chloroplastMembrane] | several | 1.14.19.35 | ATBur_0_3G20070 or ATBur_0_5G14420 | 15545277
FAD6_h4: omega-6 fatty acid desaturase, chloroplastic | O2, oxygen [chloroplast] + 2 H+, proton [chloroplast] + 2 Reduced ferredoxin [chloroplast] + [GL0501] MGDG(18:1(9Z)/16:1(7Z)), prokaryotic [chloroplastMembrane] -> 2 H2O, water [chloroplast] + 2 Oxidized ferredoxin [chloroplast] + [GL0501] MGDG(18:1(9Z)/16:2(7Z,10Z)), prokaryotic [chloroplastMembrane] | several | 1.14.19.23 | ATBur_0_4G38080 | -
FAD6_h6: omega-6 fatty acid desaturase, chloroplastic | O2, oxygen [chloroplast] + 2 H+, proton [chloroplast] + 2 Reduced ferredoxin [chloroplast] + [GL0501] MGDG(18:1(9Z)/16:2(7Z,10Z)), prokaryotic [chloroplastMembrane] -> 2 H2O, water [chloroplast] + 2 Oxidized ferredoxin [chloroplast] + [GL0501] MGDG(18:2(9Z,12Z)/16:2(7Z,10Z)), prokaryotic [chloroplastMembrane] | several | 1.14.19.23 | ATBur_0_4G38080 | -
FAD6_h7: omega-6 fatty acid desaturase, chloroplastic | O2, oxygen [chloroplast] + 2 H+, proton [chloroplast] + 2 Reduced ferredoxin [chloroplast] + [GL0501] MGDG(16:0/16:1(7Z)) [chloroplastMembrane] -> 2 H2O, water [chloroplast] + 2 Oxidized ferredoxin [chloroplast] + [GL0501] MGDG(16:0/16:2(7Z,10Z)) [chloroplastMembrane] | several | 1.14.19.23 | ATBur_0_4G38080 | -
FAD7_8_h2: sn-2 acyl-lipid omega-3 desaturase, chloroplastic | O2, oxygen [chloroplast] + 2 H+, proton [chloroplast] + 2 Reduced ferredoxin [chloroplast] + [GL0501] MGDG(16:0/16:2(7Z,10Z)) [chloroplastMembrane] -> 2 H2O, water [chloroplast] + 2 Oxidized ferredoxin [chloroplast] + [GL0501] MGDG(16:0/16:3(7Z,10Z,13Z)) [chloroplastMembrane] | several | 1.14.19.35 | ATBur_0_3G20070 or ATBur_0_5G14420 | 15545277
FAD6_h10: omega-6 fatty acid desaturase, chloroplastic | O2, oxygen [chloroplast] + 2 H+, proton [chloroplast] + 2 Reduced ferredoxin [chloroplast] + [GL0501] DGDG(18:1(9Z)/16:0), prokaryotic [chloroplastMembrane] -> 2 H2O, water [chloroplast] + 2 Oxidized ferredoxin [chloroplast] + [GL0501] DGDG(18:2(9Z,12Z)/16:0), prokaryotic [chloroplastMembrane] | several | 1.14.19.23 | ATBur_0_4G38080 | -
FAD7_8_h8: sn-2 acyl-lipid omega-3 desaturase, chloroplastic | O2, oxygen [chloroplast] + 2 H+, proton [chloroplast] + 2 Reduced ferredoxin [chloroplast] + [GL0501] DGDG(18:2(9Z,12Z)/16:0), prokaryotic [chloroplastMembrane] -> 2 H2O, water [chloroplast] + 2 Oxidized ferredoxin [chloroplast] + [GL0501] DGDG(18:3(9Z,12Z,15Z)/16:0), prokaryotic [chloroplastMembrane] | several | 1.14.19.35 | ATBur_0_3G20070 or ATBur_0_5G14420 | 15545277
FAD6_h11: omega-6 fatty acid desaturase, chloroplastic | O2, oxygen [chloroplast] + 2 H+, proton [chloroplast] + 2 Reduced ferredoxin [chloroplast] + [GL0501] DGDG(18:1(9Z)/16:2(7Z,10Z)), prokaryotic [chloroplastMembrane] -> 2 H2O, water [chloroplast] + 2 Oxidized ferredoxin [chloroplast] + [GL0501] DGDG(18:2(9Z,12Z)/16:2(7Z,10Z)), prokaryotic [chloroplastMembrane] | several | 1.14.19.23 | ATBur_0_4G38080 | -
FAD7_8_h9: sn-2 acyl-lipid omega-3 desaturase, chloroplastic | O2, oxygen [chloroplast] + 2 H+, proton [chloroplast] + 2 Reduced ferredoxin [chloroplast] + [GL0501] DGDG(18:2(9Z,12Z)/16:2(7Z,10Z)), prokaryotic [chloroplastMembrane] -> 2 H2O, water [chloroplast] + 2 Oxidized ferredoxin [chloroplast] + [GL0501] DGDG(18:3(9Z,12Z,15Z)/16:2(7Z,10Z)), prokaryotic [chloroplastMembrane] | several | 1.14.19.35 | ATBur_0_3G20070 or ATBur_0_5G14420 | 15545277
FAD6_h8: omega-6 fatty acid desaturase, chloroplastic | O2, oxygen [chloroplast] + 2 H+, proton [chloroplast] + 2 Reduced ferredoxin [chloroplast] + [GL0501] DGDG(16:1(7Z)/16:1(7Z)) [chloroplastMembrane] -> 2 H2O, water [chloroplast] + 2 Oxidized ferredoxin [chloroplast] + [GL0501] DGDG(16:1(7Z)_16:2(7Z,10Z)) [chloroplastMembrane] | several | 1.14.19.23 | ATBur_0_4G38080 | -
FAD6_h9: omega-6 fatty acid desaturase, chloroplastic | O2, oxygen [chloroplast] + 2 H+, proton [chloroplast] + 2 Reduced ferredoxin [chloroplast] + [GL0501] DGDG(16:1(7Z)_16:2(7Z,10Z)) [chloroplastMembrane] -> 2 H2O, water [chloroplast] + 2 Oxidized ferredoxin [chloroplast] + [GL0501] DGDG(16:2(7Z,10Z)/16:2(7Z,10Z)) [chloroplastMembrane] | several | 1.14.19.23 | ATBur_0_4G38080 | -
FAD7_8_h7: sn-2 acyl-lipid omega-3 desaturase, chloroplastic | O2, oxygen [chloroplast] + 2 H+, proton [chloroplast] + 2 Reduced ferredoxin [chloroplast] + [GL0501] DGDG(16:2(7Z,10Z)/16:2(7Z,10Z)) [chloroplastMembrane] -> 2 H2O, water [chloroplast] + 2 Oxidized ferredoxin [chloroplast] + [GL0501] DGDG(16:2(7Z,10Z)/16:3(7Z,10Z,13Z)) [chloroplastMembrane] | several | 1.14.19.35 | ATBur_0_3G20070 or ATBur_0_5G14420 | 15545277
FAD7_8_h10: sn-2 acyl-lipid omega-3 desaturase, chloroplastic | O2, oxygen [chloroplast] + 2 H+, proton [chloroplast] + 2 Reduced ferredoxin [chloroplast] + [GL0501] DGDG(18:2(9Z,12Z)/16:3(7Z,10Z,13Z)), prokaryotic [chloroplastMembrane] -> 2 H2O, water [chloroplast] + 2 Oxidized ferredoxin [chloroplast] + [GL0501] DGDG(18:3(9Z,12Z,15Z)/16:3(7Z,10Z,13Z)), prokaryotic [chloroplastMembrane] | several | 1.14.19.35 | ATBur_0_3G20070 or ATBur_0_5G14420 | 15545277